1750.7 (emmamglass/ProbioticsAndWomensHealth): Limonene and pinene degradation
Organism: Arachnia propionica
3 reactions and 3 genes.
The model file names no subsystems; reactions are grouped by the subsystem or pathway that their identifiers have in BiGG, VMH, KEGG or MetaCyc, so a group may be only a fragment of its pathway.
Gene identifiers with a prefix, such as lmoi:VV02_08280, appear to be sequence matches in KEGG and can belong to other species.

- (4S,7R)-4-Isopropenyl-7-methyl-2-oxo-oxepanone + H2O -> (3S)-6-Hydroxy-3-isopropenyl-heptanoate + H+ in the cytosol. 4-isopropenyl-7-methyloxepan-2-one lactonohydrolase (EC 3.1.1.83), encoded by lmoi:VV02_08280 or lmoi:VV02_16325.
- cis-2-Methyl-5-isopropylhexa-2,5-dienoyl-CoA + H2O <-> 3-Hydroxy-2,6-dimethyl-5-methylene-heptanoyl-CoA in the cytosol. cis-2-Methyl-5-isopropylhexa-2,5-dienoyl-CoA hydro-lyase (EC 4.2.1.17), encoded by ppc:HMPREF9154_3171.
- trans-2-Methyl-5-isopropylhexa-2,5-dienoyl-CoA + H2O <-> 3-Hydroxy-2,6-dimethyl-5-methylene-heptanoyl-CoA in the cytosol. trans-2-Methyl-5-isopropylhexa-2,5-dienoyl-CoA hydro-lyase (EC 4.2.1.17), encoded by ppc:HMPREF9154_3171.